Pathway: alpha-Linolenic acid metabolism - Alteromonas mediterranea MED64
KEGG pathway amag00592
Organism: Alteromonas mediterranea MED64 (Prokaryotes > Bacteria > other Gammaproteobacteria > Alteromonas)
Derived from the reference map by orthology, which does not show that the pathway is active here.
Class: Metabolism > Lipid metabolism

Reactions:
- 3-Oxo-OPC8-CoA => OPC6-CoA. OPC6-CoA + Acetyl-CoA <=> CoA + 3-Oxo-OPC8-CoA (R07891, EC 2.3.1.16). Catalysed by acetyl-CoA acyltransferase: fadA (I533_02800), fadI (I533_06305), I533_08410.
- 3-Oxo-OPC6-CoA => OPC4-CoA. OPC4-CoA + Acetyl-CoA <=> CoA + 3-Oxo-OPC6-CoA (R07895, EC 2.3.1.16). Catalysed by acetyl-CoA acyltransferase: fadA, fadI, I533_08410.
- 3-Oxo-OPC4-CoA => (+)-7-Isojasmonic acid CoA. (+)-7-Isojasmonic acid CoA + Acetyl-CoA <=> CoA + 3-Oxo-OPC4-CoA (R07899, EC 2.3.1.16). Catalysed by acetyl-CoA acyltransferase: fadA, fadI, I533_08410.
- Phosphatidylcholine => (9Z,12Z,15Z)-Octadecatrienoic acid. Phosphatidylcholine + H2O <=> 1-Acyl-sn-glycero-3-phosphocholine + (9Z,12Z,15Z)-Octadecatrienoic acid (R07859, EC 3.1.1.4). Catalysed by phospholipase A1/A2: I533_12900; TAG lipase / steryl ester hydrolase / phospholipase A2 / LPA acyltransferase: I533_12120.
- Phosphatidylcholine => (9Z,12Z,15Z)-Octadecatrienoic acid. Phosphatidylcholine + H2O <=> 2-Acyl-sn-glycero-3-phosphocholine + (9Z,12Z,15Z)-Octadecatrienoic acid (R07860, EC 3.1.1.32). Catalysed by phospholipase A1/A2: I533_12900.
